Miscellaneous in Homo sapiens
Subsystem of model_modified (SysBioChalmers/EnzymeConstrained_humanModels), a genome-scale metabolic model of Homo sapiens. It holds 39 reactions and 33 genes.

1. HMR_3955, EC 4.2.1.1
   CO2 + H2O -> H+ + HCO3-  (cytosol)
   Genes: CA2 or NAE1 or CA5B or CA13

2. HMR_3984, EC 1.11.1.6
   2 H2O2 -> 2 H2O + O2  (peroxisome)
   Genes: CAT
   Evidence: PMID 12054464, 1657986

3. HMR_4201, EC 1.11.1.6, 1.11.1.7
   H2O2 + methanol -> formaldehyde + 2 H2O  (cytosol)
   Genes: PRDX6 or CAT
   Evidence: PMID 12054464

4. HMR_4202, EC 1.1.1.244
   methanol + NAD+ -> formaldehyde + H+ + NADH  (cytosol)
   Genes: PTGR3 or ADH5

5. HMR_5363, EC 3.6.1.25
   H2O + triphosphate -> H+ + Pi + PPi  (cytosol)
   Evidence: PMID 11278456

6. HMR_5406, EC 4.2.1.1
   CO2 + H2O <-> carbonate  (cytosol)
   Genes: CA2 or NAE1 or CA5B or CA13
   Evidence: PMID 10938543, 11493685, 12713833, 12747791, 14640555, 17259996, 17504134, 17826101, 7011879, 7672338

7. HMR_7794
   H2O + PPi -> H+ + 2 Pi  (nucleus)
   Genes: LHPP or PPA2 or PRUNE1 or PPA1

8. HMR_8617
   H2O + triphosphate -> H+ + Pi + PPi  (mitochondria)

9. HMR_8751, EC 4.2.1.1
   CO2 + H2O <-> carbonate  (mitochondria)
   Genes: CA5B

10. HMR_8752, EC 1.11.1.7, 1.11.1.8, 1.11.2.2
   H2O2 + methanol -> formaldehyde + 2 H2O  (lysosome)
   Genes: TPO or PRDX6

11. Thioredoxin (Ubiquinone 10) Reductase (NADPH), EC 1.8.1.9
   H+ + NADPH + ubiquinone -> NADP+ + ubiquinol  (cytosol)
   Genes: TXNRD1
   Evidence: PMID 12435734, 8577704, 8999974

12. Thioredoxin (Ubiquinone 10) Reductase (NADH), EC 1.8.1.9
   H+ + NADH + ubiquinone -> NAD+ + ubiquinol  (cytosol)
   Genes: TXNRD1
   Evidence: PMID 12435734, 8577704, 8999974

13. 3, 4-Dihydroxymandelaldehyde:NAD+ Oxidoreductase Tyrosine Metabolism, EC 1.2.1.5
   H2O + NAD+ + 3,4-dihydroxymandelaldehyde <-> 2 H+ + NADH + 3,4-dihydroxymandelate  (mitochondria)
   Genes: ALDH1A3
   Evidence: PMID 10424772, 11958479, 3466164

14. 3, 4-Dihydroxymandelaldehyde:NADP+ Oxidoreductase Tyrosine Metabolism, EC 1.2.1.5
   H2O + NADP+ + 3,4-dihydroxymandelaldehyde -> 2 H+ + NADPH + 3,4-dihydroxymandelate  (mitochondria)
   Genes: ALDH1A3
   Evidence: PMID 11790142, 12604221

15. 3-Methoxy-4-Hydroxyphenylacetaldehyde:NAD+ Oxidoreductase Tyrosine Metabolism, EC 1.2.1.5
   H2O + NAD+ + 3-methoxy-4-hydroxyphenylacetaldehyde <-> 2 H+ + NADH + homovanillate  (mitochondria)
   Genes: ALDH1A3
   Evidence: PMID 17379813, 18621017

16. 3-Methoxy-4-Hydroxyphenylacetaldehyde:NADP+ Oxidoreductase Tyrosine Metabolism, EC 1.2.1.5
   H2O + NADP+ + 3-methoxy-4-hydroxyphenylacetaldehyde -> 2 H+ + NADPH + homovanillate  (mitochondria)
   Genes: ALDH1A3
   Evidence: PMID 1898068

17. 3-Methoxy-4-Hydroxyphenylglycolaldehyde:NAD+ Oxidoreductase Tyrosine Metabolism, EC 1.2.1.5
   H2O + NAD+ + 3-methoxy-4-hydroxyphenylglycolaldehyde <-> 2 H+ + NADH + vanillylmandelate  (mitochondria)
   Genes: ALDH1A3
   Evidence: PMID 17379813, 18621017

18. 3-Methoxy-4-Hydroxyphenylglycolaldehyde:NADP+ Oxidoreductase Tyrosine Metabolism, EC 1.2.1.5
   H2O + NADP+ + 3-methoxy-4-hydroxyphenylglycolaldehyde -> 2 H+ + NADPH + vanillylmandelate  (mitochondria)
   Genes: ALDH1A3
   Evidence: PMID 17379813, 18621017

19. Uroporphyrinogen I Carboxy-Lyase, EC 4.1.1.37
   4 H+ + uroporphyrinogen I <-> 4 CO2 + coproporphyrinogen I  (extracellular)
   Genes: UROD
   Evidence: PMID 17360334

20. Hydroxysteroid (17-Beta) Dehydrogenase 7, EC 1.1.1.270
   3 H+ + NADP+ + 3-keto-4-methylzymosterol <-> NADPH + 4alpha-methylzymosterol  (endoplasmic reticulum)
   Genes: HSD17B7
   Evidence: PMID 10544267, 12732193, 12829805

21. Sterol O-Acyltransferase, EC 2.3.1.26
   cholesterol + (2E)-hexadecenoyl-CoA -> cholesterol-ester-palmn + CoA  (endoplasmic reticulum)
   Genes: SOAT1
   Evidence: PMID 2760547, 7822296, 9242919

22. Glycerol-3-Phosphate 1-O-Acyltransferase, EC 2.3.1.15
   sn-glycerol-3-phosphate + (2E)-hexadecenoyl-CoA -> 1-acylglycerol-3P-palmn + CoA  (cytosol)
   Genes: GPAT3 or GPAT4
   Evidence: PMID 12573444, 17170135, 17389595

23. D-Galactosyl-N-Acetyl-D-Galactosaminyl- (N-Acetylneuraminyl)-D- Galactosyl-D-Glucosylceramide Galactohydrolase, EC 3.2.1.23
   H2O + GM1 -> galactose + GM2  (extracellular)
   Genes: GLB1
   Evidence: PMID 12133002, 4475632, 5810070

24. Acyl-CoA Oxidase, EC 1.3.3.6
   butyryl-CoA + ubiquinone -> crotonyl-CoA + ubiquinol  (mitochondria)
   Genes: ACOX3 or ACOX1
   Evidence: PMID 17603022, 1774065, 3597357, 6240978, 7876265

25. 2',3'-Cyclic-Nucleotide 3'-Phosphodiesterase, EC 3.1.4.37
   H2O + 2,3-cyclic-UMP <-> H+ + 3-UMP  (extracellular)
   Genes: CNP
   Evidence: PMID 12225906

26. NADH:Ferricytochrome-B5 Oxidoreductase, EC 1.6.2.2
   2 ferricytochrome B5 + NADH -> 2 ferrocytochrome B5 + H+ + NAD+  (cytosol)
   Genes: CYB5R3 or CYB5R1
   Evidence: PMID 2500149, 6841358, 7294831, 8143727

27. Steroyl Coenzyme A, Hydrogen-Donor:Oxygen Oxidoreductase Polyunsaturated Fatty Acid Biosynthesis, EC 1.14.19.1
   2 ferrocytochrome B5 + 2 H+ + O2 + palmitoyl-CoA -> 2 ferricytochrome B5 + 2 H2O + palmitoleoyl-CoA  (cytosol)
   Genes: SCD
   Evidence: PMID 15907797, 17530838, 18286258

28. Steroyl Coenzyme A, Hydrogen-Donor:Oxygen Oxidoreductase Polyunsaturated Fatty Acid Biosynthesis, EC 1.14.19.1
   2 ferrocytochrome B5 + 2 H+ + O2 + stearoyl-CoA -> 2 ferricytochrome B5 + 2 H2O + oleoyl-CoA  (cytosol)
   Genes: SCD
   Evidence: PMID 15907797, 17530838, 18286258

29. 2-Deoxyuridine 5-Diphosphate:Oxidized-Thioredoxin 2-Oxidoreductase, EC 1.17.4.1
   dADP + H2O + mitooxidized thioredoxin -> ADP + thioredoxin  (mitochondria)
   Genes: (TXN2 or TXN) and RRM2B and RRM1 and RRM2
   Evidence: PMID 5553404, 5671058

30. NADPH:Oxidized-Thioredoxin Oxidoreductase, EC 1.8.1.9
   NADP+ + thioredoxin -> H+ + mitooxidized thioredoxin + NADPH  (mitochondria)
   Genes: TXNRD2 or TXNRD1
   Evidence: PMID 5553404, 5671058

31. 2-Deoxyuridine 5-Diphosphate:Oxidized-Thioredoxin 2-Oxidoreductase, EC 1.17.4.1
   dGDP + H2O + mitooxidized thioredoxin -> GDP + thioredoxin  (mitochondria)
   Genes: (TXN2 or TXN) and RRM2B and RRM1 and RRM2
   Evidence: PMID 5553404, 5671058

Boundary reactions, extracellular, both ways: 5-S-glutathionyl-L-dopa; Galactosyl Glucosyl Ceramide; GA1; Ganglioside Gm1; N-Acetyl-Beta-D-Galactosaminyl-(1->4)-[Alpha-N-Acetylneuraminosyl-(2->3)]-Beta-D-Galactosyl-Beta-D-Glucosyl-(1<->1)-Ceramide Anion; GM1b; GD1b; GT1b.

Genes: CA2, NAE1, CA5B, CA13, CAT, PRDX6, PTGR3, ADH5, LHPP, PPA2, PRUNE1, PPA1, TPO, TXNRD1, CYB5R3, CYB5R1, SCD, ALDH1A3, UROD, HSD17B7, SOAT1, GPAT3, GPAT4, GLB1, TXN2, TXN, RRM2B, RRM1, RRM2, TXNRD2, ACOX3, ACOX1, CNP